No description (dengxiao01/model_contorl): Methionine Metabolism
Organism: Neisseria meningitidis MC58
3 reactions and 3 genes.
The model file names no subsystems; reactions are grouped by the subsystem or pathway that their identifiers have in BiGG, VMH, KEGG or MetaCyc, so a group may be only a fragment of its pathway.

1. mnxr188241, EC 2.3.1.46
   succinyl-CoA + L-homoserine ⇌ CoA + O-succinyl-L-homoserine  (generic compartment 1)
   Genes: metXS;NMB0940
   Rhea 22008, 22009; KEGG R01777; MetaNetX MNXR188241

2. mnxr188373, EC 2.5.1.6
   (S)-S-adenosyl-L-methionine + diphosphate + phosphate ⇌ ATP + L-methionine + H2O  (generic compartment 1)
   Genes: metK;NMB1799
   Rhea 21080, 21081; KEGG R00177; MetaNetX MNXR188373

3. mnxr145603, EC 2.1.1.14
   tetrahydropteroyltri-L-glutamate + L-methionine ⇌ L-homocysteine + 5-methyltetrahydropteroyltri-L-glutamate  (generic compartment 1)
   Genes: metE;NMB0944
   Rhea 21196, 21197; KEGG R04405; MetaNetX MNXR145603

Genes: metE;NMB0944, metXS;NMB0940, metK;NMB1799